NAD metabolism in Streptococcus pneumoniae GA41688
Subsystem of AGORA2 Streptococcus pneumoniae GA41688, a genome-scale metabolic model of Streptococcus pneumoniae GA41688, version 2.01. It holds 11 reactions and 9 genes.

1. NAD Kinase (NADK), EC 2.7.1.23
   ATP + NAD+ → ADP + H+ + NADP+  (cytosol)
   Genes: SPAR74_RS08715
   Rhea 18632; KEGG R00104; MetaNetX MNXR101882

2. NAD kinase (dTTP) (NADK2), EC 2.7.1.23
   dTTP + NAD+ → dTDP + H+ + NADP+  (cytosol)
   Genes: SPAR74_RS08715
   MetaNetX MNXR94325

3. Nicotinate-Nucleotide Diphosphorylase (Carboxylating) (NNDPR), EC 2.4.2.19
   2 H+ + 5-Phospho-alpha-D-ribose 1-diphosphate + quinolinate(2-) → CO2 + Nicotinate D-ribonucleotide + Diphosphate  (cytosol)
   Genes: 760815.3.1972.peg
   Rhea 12736; KEGG R03348; MetaNetX MNXR101980

4. Nicotinate-Nucleotide Adenylyltransferase (NNATr), EC 2.7.7.1, 2.7.7.18
   ATP + H+ + Nicotinate D-ribonucleotide → Deamino-NAD+ + Diphosphate  (cytosol)
   Genes: 760815.3.1698_4.peg
   Rhea 22863; KEGG R03005; MetaNetX MNXR101978

5. NAD synthase (nh3) (NADS1), EC 6.3.1.5, 6.3.5.1
   ATP + Deamino-NAD+ + Ammonium → AMP + H+ + NAD+ + Diphosphate  (cytosol)
   Genes: 760815.3.1370.peg
   Rhea 21191; KEGG R00189; MetaNetX MNXR101897

6. Nicotinate-nucleotide dimethylbenzimidazole phosphoribosyltransferase (NNDMBRT), EC 2.4.2.21
   5,6-Dimethylbenzimidazole + Nicotinate D-ribonucleotide → N1-(5-Phospho-alpha-D-ribosyl)-5,6-dimethylbenzimidazole + H+ + Nicotinate  (cytosol)
   MetaNetX MNXR3837

7. NAPRTase (NAPRT), EC 2.4.2.11
   H+ + Nicotinate + 5-Phospho-alpha-D-ribose 1-diphosphate → Nicotinate D-ribonucleotide + Diphosphate  (cytosol)
   Genes: SPAR74_RS09965
   MetaNetX MNXR101910

8. nucleotide phosphatase (NP1_r), EC 2.4.2.1
   H+ + Nicotinate + alpha-D-Ribose 1-phosphate ⇌ Nicotinate D-ribonucleoside + phosphate  (cytosol)
   Genes: SPAR74_RS07485 or SPAR74_RS07505
   MetaNetX MNXR3856

9. NADH peroxidase (NPR)
   Hydrogen peroxide + H+ + NADH → 2 H2O + NAD+  (cytosol)
   Genes: SPAR74_RS10230

10. Purine-Nucleoside Phosphorylase (PNP), EC 2.4.2.-, 2.4.2.1
   phosphate + N-Ribosylnicotinamide ⇌ H+ + Nicotinamide + alpha-D-Ribose 1-phosphate  (cytosol)
   Genes: (SPAR74_RS07485 or SPAR74_RS07505) or SPAR74_RS07485
   KEGG R02294; MetaNetX MNXR103048

11. nicotinamidase (NNAM), EC 3.5.1.19
   H2O + Nicotinamide → Nicotinate + Ammonium  (cytosol)
   Genes: SPAR74_RS10775
   MetaNetX MNXR83458

Genes: SPAR74_RS08715, 760815.3.1370.peg, SPAR74_RS09965, SPAR74_RS10775, 760815.3.1698_4.peg, 760815.3.1972.peg, SPAR74_RS07485, SPAR74_RS07505, SPAR74_RS10230